Sulfur relay system - Streptococcus gallolyticus subsp. gallolyticus ATCC BAA-2069
KEGG pathway sgg04122
Organism: Streptococcus gallolyticus subsp. gallolyticus ATCC BAA-2069 (Prokaryotes > Bacteria > Bacilli > Streptococcus)
Derived from the reference map by orthology, which does not show that the pathway is active here.
Only part of this genome's gene assignments is listed here.
Class: Genetic Information Processing > Folding, sorting and degradation

Interactions and regulation (reference wiring, genes placed by orthology):
nifS/SGGBAA2069_c09880 [iscS] activates thiI.

Genes:
mnmA (SGGBAA2069_c22850): tRNA-specific 2-thiouridylase MnmA [K00566; EC 2.8.1.13]
thiI (SGGBAA2069_c13350): putative thiamine biosynthesis protein thiI [K03151; EC 2.8.1.4]
SGGBAA2069_c09880: cysteine desulfurase [K04487; EC 2.8.1.7]
nifS (SGGBAA2069_c13360): cysteine desulfurase [K04487; EC 2.8.1.7]
